142 (SBRG/bigg_models): Citric Acid Cycle
Organism: an organism or community that the file does not name
14 reactions and 21 genes.

1. Fumarate reductase (FRD3), EC 1.3.99.1
   Fumarate + 2-Demethylmenaquinol 8 -> 2-Demethylmenaquinone 8 + Succinate  (cytosol)
   Genes: EcolC_3859 and EcolC_3858 and EcolC_3857 and EcolC_3856

2. Succinyl-CoA synthetase (ADP-forming) (SUCOAS), EC 6.2.1.5
   ATP + CoA + Succinate <-> Phosphate + ADP + Succinyl-CoA  (cytosol)
   Genes: EcolC_2928 and EcolC_2927

3. Fumarase (FUM), EC 4.2.1.2
   Fumarate + H2O <-> L-Malate  (cytosol)
   Genes: EcolC_2018 or EcolC_2018 or EcolC_2019

4. Malate dehydrogenase (MDH), EC 1.1.1.299, 1.1.1.37
   NAD+ + L-Malate <-> H+ + NADH + Oxaloacetate  (cytosol)
   Genes: EcolC_0470

5. Citrate synthase (CS), EC 2.3.3.1, 2.3.3.16, 2.3.3.3
   H2O + Oxaloacetate + Acetyl-CoA -> H+ + Citrate + CoA  (cytosol)
   Genes: EcolC_2935

6. Aconitase (half-reaction A, Citrate hydro-lyase) (ACONTa), EC 4.2.1.3
   Citrate <-> cis-Aconitate + H2O  (cytosol)
   Genes: EcolC_3541 or EcolC_2350

7. Aconitase (half-reaction B, Isocitrate hydro-lyase) (ACONTb), EC 4.2.1.3
   cis-Aconitate + H2O <-> Isocitrate  (cytosol)
   Genes: EcolC_3541 or EcolC_2350

8. Isocitrate dehydrogenase (NADP) (ICDHyr), EC 1.1.1.42
   Isocitrate + NADP+ <-> CO2 + 2-Oxoglutarate + NADPH  (cytosol)
   Genes: EcolC_2467

9. 2-Oxogluterate dehydrogenase (AKGDH), EC 1.2.1.52, 1.2.4.2, 1.8.1.4
   2-Oxoglutarate + NAD+ + CoA -> CO2 + NADH + Succinyl-CoA  (cytosol)
   Genes: EcolC_3543 and EcolC_2930 and EcolC_2929

10. Citrate lyase (CITL), EC 4.1.3.6
   Citrate -> Acetate + Oxaloacetate  (cytosol)
   Genes: (EcolC_3029 and EcolC_3028 and EcolC_3027) and EcolC_3030

11. Malate oxidase (MOX), EC 1.1.5.4
   O2 + L-Malate <-> Hydrogen peroxide + Oxaloacetate  (cytosol)

12. Malate dehydrogenase (ubiquinone 8 as acceptor) (MDH2)
   L-Malate + Ubiquinone-8 -> Oxaloacetate + Ubiquinol-8  (cytosol)
   Genes: EcolC_1440

13. Malate dehydrogenase (menaquinone 8 as acceptor) (MDH3)
   L-Malate + Menaquinone 8 -> Oxaloacetate + Menaquinol 8  (cytosol)
   Genes: EcolC_1440

14. Fumarate reductase (FRD2)
   Fumarate + Menaquinol 8 -> Menaquinone 8 + Succinate  (cytosol)
   Genes: EcolC_3859 and EcolC_3858 and EcolC_3857 and EcolC_3856

Genes: EcolC_3541, EcolC_2350, EcolC_3543, EcolC_2930, EcolC_2929, EcolC_3029, EcolC_3028, EcolC_3027, EcolC_3030, EcolC_2935, EcolC_3859, EcolC_3858, EcolC_3857, EcolC_3856, EcolC_2018, EcolC_2019, EcolC_2467, EcolC_0470, EcolC_1440, EcolC_2928, EcolC_2927